One subsystem of Lactobacillus sp. UBA5804 (Tjmoutinho/Lactobacillus), a genome-scale metabolic model of Lactobacillus sp. UBA5804: 4 reactions and 4 genes.
The model file names no subsystems; reactions are grouped by the subsystem or pathway that their identifiers have in BiGG, VMH, KEGG or MetaCyc, so a group may be only a fragment of its pathway.

1. Methylthioadenosine methylthioribohydrolase, EC 3.2.2.16, 3.2.2.9
   H2O + 5-Methylthioadenosine ⇌ Adenine + 5-Methylthio-D-ribose  (cytosol)
   Genes: 1946728_._3_._peg_._289 and 1946728_._3_._peg_._289

2. S-Adenosyl-L-homocysteine homocysteinylribohydrolase, EC 3.2.2.9
   H2O + S-Adenosyl-homocysteine ⇌ Adenine + S-Ribosylhomocysteine  (cytosol)
   Genes: 1946728_._3_._peg_._289 and 1946728_._3_._peg_._289

3. ATP:L-methionine S-adenosyltransferase, EC 2.5.1.6
   H2O + ATP + L-Methionine → Phosphate + PPi + S-Adenosyl-L-methionine + H+  (cytosol)
   Genes: 1946728_._3_._peg_._619

4. 3-Mercaptolactate:NAD+ oxidoreductase, EC 1.1.1.27
   NAD + 3-Mercaptolactate ⇌ NADH + H+ + Mercaptopyruvate  (cytosol)
   Genes: 1946728_._3_._peg_._124 or 1946728_._3_._peg_._400

Genes: 1946728_._3_._peg_._289, 1946728_._3_._peg_._619, 1946728_._3_._peg_._124, 1946728_._3_._peg_._400

Subsystem: Cysteine and methionine metabolism